Cardiolipin Biosynthesis CL(18:2(9Z,11Z)/16:1(9Z)/16:0/20:4(5Z,8Z,11Z,14Z)) (PW218144)

Organism: Homo sapiens
Category: Metabolic

Description:
Cardiolipin (CL) is an important component of the inner mitochondrial membrane where it constitutes about 20% of the total lipid composition. It is essential for the optimal function of numerous enzymes that are involved in mitochondrial energy metabolism (Wikipedia). Cardiolipin biosynthesis occurs mainly in the mitochondria, but there also exists an alternative synthesis route for CDP-diacylglycerol that takes place in the endoplasmic reticulum. This second route may supplement this pathway. All membrane-localized enzymes are coloured dark green in the image. First, dihydroxyacetone phosphate (or glycerone phosphate) from glycolysis is used by the cytosolic enzyme glycerol-3-phosphate dehydrogenase [NAD(+)] to synthesize sn-glycerol 3-phosphate. Second, the mitochondrial outer membrane enzyme glycerol-3-phosphate acyltransferase esterifies an acyl-group to the sn-1 position of sn-glycerol 3-phosphate to form 1-acyl-sn-glycerol 3-phosphate (lysophosphatidic acid or LPA). Third, the enzyme 1-acyl-sn-glycerol-3-phosphate acyltransferase converts LPA into phosphatidic acid (PA or 1,2-diacyl-sn-glycerol 3-phosphate) by esterifying an acyl-group to the sn-2 position of the glycerol backbone. PA is then transferred to the inner mitochondrial membrane to continue cardiolipin synthesis. Fourth, magnesium-dependent phosphatidate cytidylyltransferase catalyzes the conversion of PA into CDP-diacylglycerol. Fifth, CDP-diacylglycerol--glycerol-3-phosphate 3-phosphatidyltransferase synthesizes phosphatidylglycerophosphate (PGP). Sixth, phosphatidylglycerophosphatase and protein-tyrosine phosphatase dephosphorylates PGP to form phosphatidylglycerol (PG). Last, cardiolipin synthase catalyzes the synthesis of cardiolipin by transferring a phosphatidyl group from a second CDP-diacylglycerol to PG. It requires a divalent metal cation cofactor.

Proteins:
Glycerol-3-phosphate dehydrogenase [NAD(+)], cytoplasmic (GPD1, P21695); 1-Acyl-sn-glycerol-3-phosphate acyltransferase epsilon (AGPAT5, Q9NUQ2); Phosphatidate cytidylyltransferase 2 (CDS2, O95674); CDP-diacylglycerol--glycerol-3-phosphate 3-phosphatidyltransferase, mitochondrial (PGS1, Q32NB8); Phosphatidylglycerophosphatase and protein-tyrosine phosphatase 1 (PTPMT1, Q8WUK0); Cardiolipin synthase (CRLS1, Q9UJA2); Glycerol-3-phosphate acyltransferase

Genes in the diagram:
GPAM

Metabolites:
(9Z,11Z)-Octadecadienoyl-CoA; CDP-DG(16:0/20:4(5Z,8Z,11Z,14Z)); Coenzyme A; Cytidine monophosphate; Cytidine triphosphate; Dihydroxyacetone phosphate; Glycerol 3-phosphate; Hydrogen Ion; NAD; NADH; Palmitoleyl-CoA; PG(16:0/16:0); Phosphate; Pyrophosphate; Water

Reactions among these elements:
1. Dihydroxyacetone phosphate + NADH => Glycerol 3-phosphate + NAD; catalyst: Glycerol-3-phosphate dehydrogenase [NAD(+)], cytoplasmic (GPD1)

References:
PMID 16678169, PMID 21173190, PMID 22409430, PMID 16460752